# Nucleotide metabolism - Methanothermobacter sp. EMTCatA1
KEGG pathway mete01232
Organism: Methanothermobacter sp. EMTCatA1 (Prokaryotes > Archaea > Methanobacteriota > Methanothermobacter)
The steps and any description are KEGG's general ones. This genome's genes are matched to them by orthology.
Class: Pathway map

[Pyrimidine ribonucleotide biosynthesis, UMP => UDP/UTP,CDP/CTP (module M00052, complete in this genome)]
1. UMP <=> UDP. ATP + UMP <=> ADP + UDP (R00158, EC 2.7.4.22). Catalysed by uridylate kinase: pyrH (tca_00844).
2. UDP <=> UTP. ATP + UDP <=> ADP + UTP (R00156, EC 2.7.4.6). Catalysed by nucleoside-diphosphate kinase: ndk (tca_00238).
3. UTP => CTP. ATP + UTP + Ammonia <=> ADP + Orthophosphate + CTP (R00571, EC 6.3.4.2). Catalysed by CTP synthase: pyrG (tca_00385). Alternatively: ATP + UTP + L-Glutamine + H2O <=> ADP + Orthophosphate + CTP + L-Glutamate (R00573, EC 6.3.4.2). Catalysed by CTP synthase: pyrG.
4. CTP <=> CDP. ATP + CDP <=> ADP + CTP (R00570, EC 2.7.4.6). Catalysed by nucleoside-diphosphate kinase: ndk.

[Adenine ribonucleotide biosynthesis, IMP => ADP,ATP (module M00049, complete in this genome)]
1. IMP => N6-(1,2-Dicarboxyethyl)-AMP. GTP + IMP + L-Aspartate <=> GDP + Orthophosphate + N6-(1,2-Dicarboxyethyl)-AMP (R01135, EC 6.3.4.4). Catalysed by adenylosuccinate synthase: purA (tca_00586).
2. N6-(1,2-Dicarboxyethyl)-AMP => AMP. N6-(1,2-Dicarboxyethyl)-AMP <=> Fumarate + AMP (R01083, EC 4.3.2.2). Catalysed by adenylosuccinate lyase: purB (tca_01486).
3. AMP <=> ADP. ATP + AMP <=> 2 ADP (R00127, EC 2.7.4.3). Catalysed by adenylate kinase: cmk_1 (tca_00027), cmk_3 (tca_01611); adenylate kinase: tca_01568.
4. ADP <=> ATP. ATP + NDP <=> ADP + Nucleoside triphosphate (R00331, EC 2.7.4.6). Catalysed by nucleoside-diphosphate kinase: ndk.

[Deoxyribonucleotide biosynthesis, ADP/GDP/CDP/UDP => dATP/dGTP/dCTP/dUTP (module M00053, partly present)]
1. ADP => dADP. dADP + Thioredoxin disulfide + H2O <=> Thioredoxin + ADP (R02017, EC 1.17.4.1). Catalysed by ribonucleoside-diphosphate reductase alpha chain: nrdZ (tca_00622).
2. dADP <=> dATP. ATP + dADP <=> ADP + dATP (R01137, EC 2.7.4.6). Catalysed by nucleoside-diphosphate kinase: ndk.
3. New starting compound: GDP => dGDP. dGDP + Thioredoxin disulfide + H2O <=> GDP + Thioredoxin (R02019, EC 1.17.4.1). Catalysed by ribonucleoside-diphosphate reductase alpha chain: nrdZ.
4. dGDP <=> dGTP. ATP + dGDP <=> ADP + dGTP (R01857, EC 2.7.4.6). Catalysed by nucleoside-diphosphate kinase: ndk.
5. New starting compound: CDP => dCDP. dCDP + Thioredoxin disulfide + H2O <=> Thioredoxin + CDP (R02024, EC 1.17.4.1). Catalysed by ribonucleoside-diphosphate reductase alpha chain: nrdZ.
6. dCDP <=> dCTP. ATP + dCDP <=> ADP + dCTP (R02326, EC 2.7.4.6). Catalysed by nucleoside-diphosphate kinase: ndk.
7. New starting compound: UDP <=> dUDP. dUDP + Thioredoxin disulfide + H2O <=> Thioredoxin + UDP (R02018, EC 1.17.4.1). Catalysed by ribonucleoside-diphosphate reductase alpha chain: nrdZ.
8. dUDP <=> dUTP. ATP + dUDP <=> ADP + dUTP (R02331, EC 2.7.4.6). Catalysed by nucleoside-diphosphate kinase: ndk.

[Pyrimidine deoxyribonucleotide biosynthesis, UDP => dTTP (module M00938, partly present)]
1. UDP <=> dUDP. Reaction R02018 (nrdZ), as in step 7 of module M00053.
2. dUDP <=> dUTP. Reaction R02331 (ndk), as in step 8 of module M00053.
3. dUTP => dUMP. dUTP + H2O <=> dUMP + Diphosphate (R02100, EC 3.6.1.23). Catalysed by dUTP diphosphatase: dut (tca_01554).
4. dUMP => dTMP. dUMP + 5,10-Methylenetetrahydrofolate <=> Dihydrofolate + dTMP (R02101, EC 2.1.1.45). Catalysed by thymidylate synthase: thyA (tca_00741).
5. dTMP => dTDP. ATP + dTMP <=> ADP + dTDP (R02094, EC 2.7.4.9). Catalysed by dTMP kinase: tmk_1 (tca_01057), tmk_2 (tca_01711).
6. dTDP <=> dTTP. ATP + dTDP <=> ADP + dTTP (R02093, EC 2.7.4.6). Catalysed by nucleoside-diphosphate kinase: ndk.

[Guanine ribonucleotide biosynthesis, IMP => GDP,GTP (module M00050, partly present)]
1. IMP => Xanthosine 5'-phosphate. IMP + NAD+ + H2O <=> Xanthosine 5'-phosphate + NADH + H+ (R01130, EC 1.1.1.205). Catalysed by IMP dehydrogenase: guaB_2 (tca_00126).
2. Xanthosine 5'-phosphate => GMP. ATP + Xanthosine 5'-phosphate + Ammonia <=> AMP + Diphosphate + GMP (R01230, EC 6.3.5.2). Catalysed by GMP synthase (glutamine-hydrolysing): guaA_1 (tca_00685), guaA_2 (tca_00686). Alternatively: ATP + Xanthosine 5'-phosphate + L-Glutamine + H2O <=> AMP + Diphosphate + GMP + L-Glutamate (R01231, EC 6.3.5.2). Catalysed by GMP synthase (glutamine-hydrolysing): guaA_1, guaA_2.
3. GMP <=> GDP. Reaction R00332. No gene is listed for this step.
4. GDP <=> GTP. ATP + GDP <=> ADP + GTP (R00330, EC 2.7.4.6). Catalysed by nucleoside-diphosphate kinase: ndk.

[Further reactions]
* IMP => Inosine. IMP + H2O <=> Inosine + Orthophosphate (R01126, EC 3.1.3.5). Catalysed by 5'/3'-nucleotidase: surE (tca_01385).
* AMP => Adenosine. AMP + H2O <=> Adenosine + Orthophosphate (R00183, EC 3.1.3.5). Catalysed by 5'/3'-nucleotidase: surE.
* GMP => Guanosine. GMP + H2O <=> Guanosine + Orthophosphate (R01227, EC 3.1.3.5). Catalysed by 5'/3'-nucleotidase: surE.
* Adenine <=> AMP. AMP + Diphosphate <=> Adenine + 5-Phospho-alpha-D-ribose 1-diphosphate (R00190, EC 2.4.2.7). Catalysed by adenine phosphoribosyltransferase: pyrE_2 (tca_01274).
* Adenine => Hypoxanthine. Adenine + H2O <=> Hypoxanthine + Ammonia (R01244, EC 3.5.4.2). Catalysed by adenine deaminase: adeC (tca_00831).
* dGMP => Deoxyguanosine. dGMP + H2O <=> Deoxyguanosine + Orthophosphate (R01968, EC 3.1.3.5). Catalysed by 5'/3'-nucleotidase: surE.
* Uracil => UMP. UMP + Diphosphate <=> Uracil + 5-Phospho-alpha-D-ribose 1-diphosphate (R00966, EC 2.4.2.9). Catalysed by uracil phosphoribosyltransferase: upp (tca_01070).
* UMP => Uridine. UMP + H2O <=> Uridine + Orthophosphate (R00963, EC 3.1.3.5). Catalysed by 5'/3'-nucleotidase: surE.
* CMP => Cytidine. CMP + H2O <=> Cytidine + Orthophosphate (R00511, EC 3.1.3.5). Catalysed by 5'/3'-nucleotidase: surE.
* Cytidine => CMP. ATP + Cytidine <=> ADP + CMP (R00513, EC 2.7.1.213). Catalysed by nucleoside kinase: adoK (tca_01493).
* CMP <=> CDP. ATP + CMP <=> ADP + CDP (R00512, EC 2.7.4.25). Catalysed by CMP/dCMP kinase: cmk_2 (tca_00030).
* dUMP => dUDP. ATP + dUMP <=> ADP + dUDP (R02098, EC 2.7.4.9). Catalysed by dTMP kinase: tmk_1, tmk_2.
* dUMP => Deoxyuridine. dUMP + H2O <=> Deoxyuridine + Orthophosphate (R02102, EC 3.1.3.5). Catalysed by 5'/3'-nucleotidase: surE.
* dCMP => Deoxycytidine. dCMP + H2O <=> Deoxycytidine + Orthophosphate (R01664, EC 3.1.3.5). Catalysed by 5'/3'-nucleotidase: surE.
* dCMP <=> dCDP. ATP + dCMP <=> ADP + dCDP (R01665, EC 2.7.4.25). Catalysed by CMP/dCMP kinase: cmk_2.
* dCTP => dUTP. dCTP + H2O <=> dUTP + Ammonia (R02325, EC 3.5.4.13). Catalysed by dCTP deaminase: dcd (tca_01784).
* dTMP => Thymidine. dTMP + H2O <=> Thymidine + Orthophosphate (R01569, EC 3.1.3.5). Catalysed by 5'/3'-nucleotidase: surE.
* Inosine <=> IMP. ATP + Inosine <=> ADP + IMP (R01131, EC 2.7.1.73). Catalysed by nucleoside kinase: adoK.
* Xanthosine 5'-phosphate => Xanthosine. Xanthosine 5'-phosphate + H2O <=> Xanthosine + Orthophosphate (R02719, EC 3.1.3.5). Catalysed by 5'/3'-nucleotidase: surE.
* ATP => ADP. ATP + H2O <=> ADP + Orthophosphate (R00086, EC 3.6.1.15). Catalysed by nucleoside-triphosphatase: tca_01032.
* ATP => dATP. ATP + Formate <=> dATP + CO2 + H2O (R11634, EC 1.1.98.6). Catalysed by ribonucleoside-triphosphate reductase (formate): nrdD (tca_01488).
* GTP => dGTP. GTP + Formate <=> dGTP + CO2 + H2O (R11633, EC 1.1.98.6). Catalysed by ribonucleoside-triphosphate reductase (formate): nrdD.
* UTP => dUTP. UTP + Formate <=> dUTP + CO2 + H2O (R11635, EC 1.1.98.6). Catalysed by ribonucleoside-triphosphate reductase (formate): nrdD.
* CTP => dCTP. CTP + Formate <=> dCTP + CO2 + H2O (R11636, EC 1.1.98.6). Catalysed by ribonucleoside-triphosphate reductase (formate): nrdD.
* Guanosine <=> GMP. ATP + Guanosine <=> ADP + GMP (R01228, EC 2.7.1.73). Catalysed by nucleoside kinase: adoK.
* XTP => Xanthosine 5'-phosphate. XTP + H2O <=> Xanthosine 5'-phosphate + Diphosphate (R02720, EC 3.6.1.66). Catalysed by XTP/dITP diphosphohydrolase: tca_01375.
* dIDP <=> dITP. ATP + dIDP <=> ADP + dITP (R03530, EC 2.7.4.6). Catalysed by nucleoside-diphosphate kinase: ndk.
* dITP => 2'-Deoxyinosine 5'-phosphate. dITP + H2O <=> 2'-Deoxyinosine 5'-phosphate + Diphosphate (R03531, EC 3.6.1.66). Catalysed by XTP/dITP diphosphohydrolase: tca_01375.
* 2'-Deoxyinosine 5'-phosphate => Deoxyinosine. 2'-Deoxyinosine 5'-phosphate + H2O <=> Deoxyinosine + Orthophosphate (R12958, EC 3.1.3.5). Catalysed by 5'/3'-nucleotidase: surE.
* XTP => XDP. XTP + H2O <=> XDP + Orthophosphate (R12589, EC 3.6.1.73). Catalysed by inosine/xanthosine triphosphatase: yjjX (tca_01832).
* ITP => IDP. ITP + H2O <=> IDP + Orthophosphate (R00719, EC 3.6.1.73). Catalysed by inosine/xanthosine triphosphatase: yjjX.
* IDP <=> ITP. ATP + IDP <=> ADP + ITP (R00722, EC 2.7.4.6). Catalysed by nucleoside-diphosphate kinase: ndk.
* dAMP <=> dADP. ATP + dAMP <=> ADP + dADP (R01547, EC 2.7.4.3). Catalysed by adenylate kinase: cmk_1, cmk_3; adenylate kinase: tca_01568.
* dAMP => Deoxyadenosine. dAMP + H2O <=> Deoxyadenosine + Orthophosphate (R02088, EC 3.1.3.5). Catalysed by 5'/3'-nucleotidase: surE.

[Modules complete in this genome]
* Adenine ribonucleotide biosynthesis, IMP => ADP,ATP (M00049)
* Pyrimidine ribonucleotide biosynthesis, UMP => UDP/UTP,CDP/CTP (M00052)
